Pathway: Biosynthesis of vancomycin group antibiotics - Rhodococcus sp. M8
KEGG pathway rhmm01055
Organism: Rhodococcus sp. M8 (Prokaryotes > Bacteria > Actinomycetota > Rhodococcus)
Genes are placed on KEGG's reference pathway by orthology. The organism may not use every step.
Only part of this genome's gene assignments is listed here.
Class: Metabolism > Metabolism of terpenoids and polyketides

Reactions:
* dTDP-glucose => dTDP-4-oxo-6-deoxy-D-glucose. dTDP-glucose <=> dTDP-4-oxo-6-deoxy-D-glucose + H2O (R06513, EC 4.2.1.46). Catalysed by dTDP-glucose 4,6-dehydratase: rfbB (ISO16_18865).
